One subsystem of NbombycisCQ1 (maureencarey/paradigm), a genome-scale metabolic model of an organism or community that the file does not name: 6 reactions and 12 genes.
The model file names no subsystems; reactions are grouped by the subsystem or pathway that their identifiers have in BiGG, VMH, KEGG or MetaCyc, so a group may be only a fragment of its pathway.

1. Thioredoxin reductase (NADPH), EC 1.6.4.5, 1.8.1.9
   H+ + Nicotinamide adenine dinucleotide phosphate - reduced + Oxidized thioredoxin -> Nicotinamide adenine dinucleotide phosphate + Reduced thioredoxin  (cytosol)
   Genes: (NBO_10g0070-t26_1-p1 and NBO_2g0087-t26_1-p1) or (NBO_269g0001-t26_1-p1 and NBO_87g0002-t26_1-p1) or NBO_269g0001-t26_1-p1 or NBO_2g0087-t26_1-p1 or NBO_63g0020-t26_1-p1 or NBO_87g0002-t26_1-p1

2. Glycerol-3-phosphate dehydrogenase (menaquinone-8)
   Glycerol 3-phosphate + Menaquinone 8 -> Dihydroxyacetone phosphate + Menaquinol 8  (cytosol)
   Genes: NBO_84g0004-t26_1-p1

3. Glycerol-3-phosphate dehydrogenase (ubiquinone-8)
   Glycerol 3-phosphate + Ubiquinone-8 -> Dihydroxyacetone phosphate + Ubiquinol-8  (cytosol)
   Genes: NBO_84g0004-t26_1-p1

4. Calcium transport via ABC system, EC 3.6.3.8
   ATP [cytosol] + Calcium [extracellular space] + H2O [cytosol] -> ADP [cytosol] + Calcium [cytosol] + H+ [cytosol] + Phosphate [cytosol]
   Genes: NBO_41g0021-t26_1-p1

5. Glycerol-3-phosphate dehydrogenase (demethylmenaquinone-8), EC 1.1.99.5
   2-Demethylmenaquinone 8 + Glycerol 3-phosphate -> 2-Demethylmenaquinol 8 + Dihydroxyacetone phosphate  (cytosol)
   Genes: NBO_84g0004-t26_1-p1

6. ATP synthase (four protons for one ATP), EC 3.6.3.14
   ADP [cytosol] + 4 H+ [extracellular space] + Phosphate [cytosol] -> ATP [cytosol] + H2O [cytosol] + 3 H+ [cytosol]
   Genes: (NBO_362g0004-t26_1-p1 and NBO_375g0007-t26_1-p1 and NBO_3g0028-t26_1-p1 and NBO_413g0002-t26_1-p1) or (NBO_362g0004-t26_1-p1 and NBO_375g0007-t26_1-p1 and NBO_3g0028-t26_1-p1) or (NBO_375g0007-t26_1-p1 and NBO_3g0028-t26_1-p1 and NBO_413g0002-t26_1-p1) or (NBO_375g0007-t26_1-p1 and NBO_3g0028-t26_1-p1) or NBO_375g0007-t26_1-p1 or NBO_63g0023-t26_1-p1

Subsystem: Oxidative Phosphorylation